Butanoate metabolism - Escherichia coli O150:H5 SE15 (commensal)
KEGG pathway ese00650
Organism: Escherichia coli O150:H5 SE15 (commensal) (Prokaryotes > Bacteria > Enterobacteria > Escherichia)
Genes are placed on KEGG's reference pathway by orthology. The organism may not use every step.
Class: Metabolism > Carbohydrate metabolism

[GABA (gamma-Aminobutyrate) shunt (module M00027, complete in this genome)]
Step 1: L-Glutamate => 4-Aminobutanoate. L-Glutamate <=> 4-Aminobutanoate + CO2 (R00261, EC 4.1.1.15). Catalysed by glutamate decarboxylase: ECSF_3345, ECSF_1402.
Step 2: 4-Aminobutanoate <=> Succinate semialdehyde. 4-Aminobutanoate + 2-Oxoglutarate <=> Succinate semialdehyde + L-Glutamate (R01648, EC 2.6.1.19). Catalysed by 4-aminobutyrate aminotransferase / (S)-3-amino-2-methylpropionate transaminase / 5-aminovalerate transaminase: ECSF_2459.
Step 3: Succinate semialdehyde => Succinate. Succinate semialdehyde + NAD+ + H2O <=> Succinate + NADH + H+ (R00713, EC 1.2.1.16, 1.2.1.24). Catalysed by succinate-semialdehyde dehydrogenase / glutarate-semialdehyde dehydrogenase: ECSF_2458; succinate-semialdehyde dehydrogenase: ECSF_1423. Alternatively: Succinate semialdehyde + NADP+ + H2O <=> Succinate + NADPH + H+ (R00714, EC 1.2.1.16, 1.2.1.79). Catalysed by succinate-semialdehyde dehydrogenase / glutarate-semialdehyde dehydrogenase: ECSF_2458; succinate-semialdehyde dehydrogenase: ECSF_1423.

[Further reactions]
- Acetyl-CoA <=> Acetoacetyl-CoA. 2 Acetyl-CoA <=> CoA + Acetoacetyl-CoA (R00238, EC 2.3.1.9). Catalysed by acetyl-CoA C-acetyltransferase: ECSF_2659, ECSF_2106.
- Acetoacetyl-CoA <=> Acetoacetate. Acetoacetyl-CoA + Acetate <=> Acetoacetate + Acetyl-CoA (R01359, EC 2.8.3.8). Catalysed by acetate CoA/acetoacetate CoA-transferase alpha subunit: ECSF_2103; acetate CoA/acetoacetate CoA-transferase beta subunit: ECSF_2104; acetate CoA-transferase: ECSF_1554.
- Succinate <=> Fumarate. Quinone + Succinate <=> Hydroquinone + Fumarate (R02164, EC 1.3.5.1). Catalysed by succinate dehydrogenase flavoprotein subunit: ECSF_0656; succinate dehydrogenase iron-sulfur subunit: ECSF_0657; succinate dehydrogenase cytochrome b subunit: ECSF_0654; succinate dehydrogenase membrane anchor subunit: ECSF_0655; succinate dehydrogenase flavoprotein subunit: ECSF_4044; succinate dehydrogenase iron-sulfur subunit: ECSF_4043; succinate dehydrogenase subunit C: ECSF_4042; succinate dehydrogenase subunit D: ECSF_4041.
- Pyruvate => Acetyl-CoA. Acetyl-CoA + Formate <=> CoA + Pyruvate (R00212, EC 2.3.1.54). Catalysed by formate C-acetyltransferase: ECSF_2954, ECSF_0824.
- Pyruvate => (S)-2-Acetolactate. (S)-2-Acetolactate + CO2 <=> 2 Pyruvate (R00226, EC 2.2.1.6). Catalysed by acetolactate synthase I/II/III large subunit: ECSF_0087, ECSF_3609, ECSF_3519; acetolactate synthase I/III small subunit: ECSF_0088, ECSF_3518; acetolactate synthase II small subunit: ECSF_3610.
- (R)-Acetoin <=> (R,R)-Butane-2,3-diol. (R,R)-Butane-2,3-diol + NAD+ <=> (R)-Acetoin + NADH + H+ (R02946, EC 1.1.1.4). Catalysed by meso-butanediol dehydrogenase / (S,S)-butanediol dehydrogenase / diacetyl reductase: ECSF_0514.
- Diacetyl => (R)-Acetoin. (R)-Acetoin + NAD+ <=> Diacetyl + NADH + H+ (R02855, EC 1.1.1.303). Catalysed by meso-butanediol dehydrogenase / (S,S)-butanediol dehydrogenase / diacetyl reductase: ECSF_0514.
- Diacetyl => (S)-Acetoin. Diacetyl + NADH + H+ <=> (S)-Acetoin + NAD+ (R09078, EC 1.1.1.304). Catalysed by meso-butanediol dehydrogenase / (S,S)-butanediol dehydrogenase / diacetyl reductase: ECSF_0514.
- (S)-Acetoin <=> (S,S)-Butane-2,3-diol. (S,S)-Butane-2,3-diol + NAD+ <=> (S)-Acetoin + NADH + H+ (R03707, EC 1.1.1.76). Catalysed by meso-butanediol dehydrogenase / (S,S)-butanediol dehydrogenase / diacetyl reductase: ECSF_0514.
- Pyruvate => Acetyl-CoA. 2 Reduced ferredoxin + Acetyl-CoA + CO2 + 2 H+ <=> 2 Oxidized ferredoxin + Pyruvate + CoA (R01196, EC 1.2.7.1). Catalysed by pyruvate-ferredoxin/flavodoxin oxidoreductase: ECSF_1330.
- Butanal => Butanoyl-CoA. Butanal + CoA + NAD+ <=> Butanoyl-CoA + NADH + H+ (R01172, EC 1.2.1.10). Catalysed by acetaldehyde dehydrogenase / alcohol dehydrogenase: ECSF_1221; acetaldehyde dehydrogenase: ECSF_0322.
- Butanoyl-CoA <=> Butanoic acid. Butanoyl-CoA + Acetate <=> Butanoic acid + Acetyl-CoA (R01179, EC 2.8.3.8). Catalysed by acetate CoA/acetoacetate CoA-transferase alpha subunit: ECSF_2103; acetate CoA/acetoacetate CoA-transferase beta subunit: ECSF_2104; acetate CoA-transferase: ECSF_1554.
- Crotonoyl-CoA <=> (S)-3-Hydroxybutanoyl-CoA. (S)-3-Hydroxybutanoyl-CoA <=> Crotonoyl-CoA + H2O (R03026, EC 4.2.1.150, 4.2.1.17). Catalysed by short-chain-enoyl-CoA hydratase: ECSF_3908, ECSF_4096; 3-hydroxyacyl-CoA dehydrogenase / enoyl-CoA hydratase / 3-hydroxybutyryl-CoA epimerase: ECSF_2217; 3-hydroxyacyl-CoA dehydrogenase / enoyl-CoA hydratase / 3-hydroxybutyryl-CoA epimerase / enoyl-CoA isomerase: ECSF_3703.
- (S)-3-Hydroxybutanoyl-CoA <=> Acetoacetyl-CoA. (S)-3-Hydroxybutanoyl-CoA + NAD+ <=> Acetoacetyl-CoA + NADH + H+ (R01975, EC 1.1.1.35). Catalysed by 3-hydroxyacyl-CoA dehydrogenase / enoyl-CoA hydratase / 3-hydroxybutyryl-CoA epimerase: ECSF_2217; 3-hydroxyacyl-CoA dehydrogenase / enoyl-CoA hydratase / 3-hydroxybutyryl-CoA epimerase / enoyl-CoA isomerase: ECSF_3703.
- (S)-3-Hydroxybutanoyl-CoA <=> (R)-3-Hydroxybutanoyl-CoA (R03276, EC 5.1.2.3). Catalysed by 3-hydroxyacyl-CoA dehydrogenase / enoyl-CoA hydratase / 3-hydroxybutyryl-CoA epimerase: ECSF_2217; 3-hydroxyacyl-CoA dehydrogenase / enoyl-CoA hydratase / 3-hydroxybutyryl-CoA epimerase / enoyl-CoA isomerase: ECSF_3703.
- 4-Hydroxybutanoic acid <=> Succinate semialdehyde. 4-Hydroxybutanoic acid + NAD+ <=> Succinate semialdehyde + NADH + H+ (R01644, EC 1.1.1.61). Catalysed by 4-hydroxybutyrate dehydrogenase / sulfolactaldehyde 3-reductase: ECSF_3733.
- meso-2,3-Butanediol <=> (R)-Acetoin. meso-2,3-Butanediol + NAD+ <=> (R)-Acetoin + NADH + H+ (R10505, EC 1.1.1.-). Catalysed by meso-butanediol dehydrogenase / (S,S)-butanediol dehydrogenase / diacetyl reductase: ECSF_0514.

[Modules complete in this genome]
- GABA (gamma-Aminobutyrate) shunt (M00027)
